Lactobacillus florum 8D (Tjmoutinho/Lactobacillus): Anthocyanin biosynthesis
Organism: Fructilactobacillus florum
6 reactions and 1 gene.
The model file names no subsystems; reactions are grouped by the subsystem or pathway that their identifiers have in BiGG, VMH, KEGG or MetaCyc, so a group may be only a fragment of its pathway.

reaction | equation | compartment | EC | gene rule | PMID
hydroxycinnamoyl-CoA:anthocyanidin 3,5-diglucoside 5-O-glucoside-6'''-O-hydroxycinnamoyltransferase | 4-Coumaroyl-CoA + Pelargonin ⇌ CoA + Pelargonidin 3-O-beta-D-glucoside 5-O-(6-coumaroyl-beta-D-glucoside) | cytosol | 2.3.1.153 | 1221538_._3_._peg_._691 | -
hydroxycinnamoyl-CoA:anthocyanidin 3,5-diglucoside 5-O-glucoside-6'''-O-hydroxycinnamoyltransferase | Caffeoyl-CoA + Cyanin ⇌ CoA + Cyanidin 3-glucoside 5-caffeoylglucoside | cytosol | 2.3.1.153 | 1221538_._3_._peg_._691 | -
hydroxycinnamoyl-CoA:anthocyanidin 3,5-diglucoside 5-O-glucoside-6'''-O-hydroxycinnamoyltransferase | Caffeoyl-CoA + Delphin ⇌ CoA + Delphinidin 3-glucoside 5-caffoyl-glucoside | cytosol | 2.3.1.153 | 1221538_._3_._peg_._691 | -
hydroxycinnamoyl-CoA:anthocyanidin 3,5-diglucoside 5-O-glucoside-6'''-O-hydroxycinnamoyltransferase | 4-Coumaroyl-CoA + Delphin ⇌ CoA + Delphinidin 3-O-beta-D-glucoside 5-O-(6-coumaroyl-beta-D-glucoside) | cytosol | 2.3.1.153 | 1221538_._3_._peg_._691 | -
hydroxycinnamoyl-CoA:anthocyanidin 3,5-diglucoside 5-O-glucoside-6'''-O-hydroxycinnamoyltransferase | Caffeoyl-CoA + Pelargonin ⇌ CoA + Pelargonidin 3-glucoside 5-caffeoylglucoside | cytosol | 2.3.1.153 | 1221538_._3_._peg_._691 | -
hydroxycinnamoyl-CoA:anthocyanidin 3,5-diglucoside 5-O-glucoside-6'''-O-hydroxycinnamoyltransferase | 4-Coumaroyl-CoA + Cyanin ⇌ CoA + Cyanidin 3-O-beta-D-glucoside 5-O-(6-coumaroyl-beta-D-glucoside) | cytosol | 2.3.1.153 | 1221538_._3_._peg_._691 | -